THIAZOLE-SYN-GS1 in an organism or community that the file does not name
Subsystem of BV (cumbof/muODE), a genome-scale metabolic model of an organism or community that the file does not name. It holds 6 reactions and 6 genes.

1. 1-Deoxy-D-xylulose-5-phosphate pyruvate-lyase (carboxylating) (rxn03909_c0), EC 2.2.1.7
   Pyruvate + H+ + Glyceraldehyde3-phosphate → CO2 + 1-deoxy-D-xylulose5-phosphate  (cytosol)
   Genes: CP000139_1_1794 or CP000139_1_3122

2. thiazole synthase (rxn27289_c0), EC 2.8.1.10
   1-deoxy-D-xylulose5-phosphate + C-terminal Gly-NH-CH(2)-C(O)SH residue + Iminoglycine → 2 H2O + C-terminal Gly-Gly residue + (2R,5Z)-4-methyl-5-[2-(phosphonatooxy)ethylidene]-2,5-dihydro-1,3-thiazole-2-carboxylate  (cytosol)
   Genes: CP000139_1_3571

3. ATP:[ThiS] adenylyltransferase (rxn25839_c0), EC 2.7.7.73
   ATP + C-terminal Gly-Gly residue → PPi + Adenylated-ThiS-Proteins  (cytosol)
   Genes: CP000139_1_3576

4. RXN-9788 (rxn25838_c0), EC 2.8.1.7
   2 Reducedferredoxin + a ThiI persulfide + Adenylated-ThiS-Proteins → AMP + 2 Oxidizedferredoxin + a [ThiI sulfur-carrier protein]-L-cysteine + C-terminal Gly-NH-CH(2)-C(O)SH residue  (cytosol)
   Genes: CP000139_1_1383

5. RXN-9787 (rxn25837_c0), EC 2.8.1.7
   L-Cysteine + a [ThiI sulfur-carrier protein]-L-cysteine → L-Alanine + a ThiI persulfide  (cytosol)
   Genes: CP000139_1_1383

6. 2-iminoacetate synthase (rxn90017_c0), EC 4.1.99.19
   NADPH + S-Adenosyl-L-methionine + L-Tyrosine → H+ + NADP + L-Methionine + 5'-Deoxyadenosine + Iminoglycine + p-Cresol  (cytosol)
   Genes: CP000139_1_3575